Homologous recombination - Thermus thermophilus SG0.5JP17-16
KEGG pathway tts03440
Organism: Thermus thermophilus SG0.5JP17-16 (Prokaryotes > Bacteria > Deinococcota > Thermus)
Genes are placed on KEGG's reference pathway by orthology. The organism may not use every step.
Class: Genetic Information Processing > Replication and repair

Genes:
* Ththe16_1181: single-stranded-DNA-specific exonuclease RecJ [K07462; EC 3.1.-.-]
* Ththe16_0140: single-strand binding protein [K03111]
* Ththe16_1991: single-strand binding protein/Primosomal replication protein n [K03111]
* Ththe16_0120: DNA replication and repair protein recF [K03629]
* Ththe16_0628: DNA repair protein RecO [K03584]
* Ththe16_1620: recombination protein RecR [K06187]
* Ththe16_1835: Protein recA [K03553]
* Ththe16_1066: DNA polymerase I [K02335; EC 2.7.7.7]
* Ththe16_0094: Holliday junction ATP-dependent DNA helicase ruvA [K03550]
* Ththe16_0405: Holliday junction ATP-dependent DNA helicase ruvB [K03551; EC 5.6.2.4]
* Ththe16_1100: Crossover junction endodeoxyribonuclease ruvC [K01159; EC 3.1.21.10]
* Ththe16_0332: putative transcriptional regulator [K03655; EC 5.6.2.4]
* Ththe16_1280: ATP-dependent DNA helicase RecG [K03655; EC 5.6.2.4]
* Ththe16_0209: DNA polymerase III, alpha subunit [K02337; EC 2.7.7.7]
* Ththe16_0002: DNA polymerase III, beta subunit [K02338; EC 2.7.7.7]
* Ththe16_1873: DNA polymerase III subunit delta' [K02343; EC 2.7.7.7]
* Ththe16_1951: DNA polymerase III, subunits gamma and tau [K02343; EC 2.7.7.7]
* Ththe16_0793: DNA polymerase III, delta subunit [K02340; EC 2.7.7.7]
* Ththe16_0576: DNA polymerase III, epsilon subunit [K02342; EC 2.7.7.7]
* Ththe16_0323: primosomal protein N' [K04066; EC 5.6.2.4]
